Alternate Carbon Metabolism in an organism or community that the file does not name
Subsystem of modelGb7_bin9 (Angione-Lab/XTREAM-WP2-metabolic-modelling), a genome-scale metabolic model of an organism or community that the file does not name. It holds 36 reactions and 24 genes.
The model file names no subsystems; reactions are grouped by the subsystem or pathway that their identifiers have in BiGG, VMH, KEGG or MetaCyc, so a group may be only a fragment of its pathway.

1. N-acetylglucosamine-6-phosphate deacetylase (AGDC), EC 3.5.1.25
   N-Acetyl-D-glucosamine 6-phosphate + H2O -> Acetate + D-Glucosamine 6-phosphate  (cytosol)
   Genes: NODE_11145_length_6790_cov_56_377431

2. Alcohol dehydrogenase (glycerol) (ALCD19), EC 1.1.1.21, 1.1.1.72
   D-Glyceraldehyde + H+ + NADH <-> Glycerol + NAD+  (cytosol)
   Genes: NODE_20558_length_4886_cov_44_333264

3. Glycerol kinase (GLYK), EC 2.7.1.30
   ATP + Glycerol -> ADP + Glycerol 3-phosphate + H+  (cytosol)

4. Glycerol-3-phosphate dehydrogenase (NADP) (G3PD2), EC 1.1.1.94
   Glycerol 3-phosphate + NADP+ <-> Dihydroxyacetone phosphate + H+ + NADPH  (cytosol)
   Genes: NODE_2250_length_14951_cov_54_953209

5. Aldehyde dehydrogenase (acetaldehyde, NAD) (ALDD2x), EC 1.2.1.3, 1.2.1.5
   Acetaldehyde + H2O + NAD+ -> Acetate + 2 H+ + NADH  (cytosol)
   Genes: NODE_64_length_59099_cov_48_595624

6. Allantoate amidohydrolase (ALLTAMH), EC 3.5.3.9
   Allantoate + 2 H2O + 2 H+ -> CO2 + 2 Ammonium + (-)-Ureidoglycolate  (cytosol)
   Genes: NODE_91758_length_2003_cov_54_407084

7. Formyl-CoA Transferase (FORCT), EC 2.8.3.16
   Formyl-CoA(4-) + Oxalate <-> Formate + Oxalyl-CoA  (cytosol)
   Genes: NODE_4989_length_10212_cov_45_064881

8. Galactarate dehydratase (GALCTD), EC 4.2.1.42
   D-Galactarate -> 5-Dehydro-4-deoxy-D-glucarate + H2O  (cytosol)
   Genes: NODE_73021_length_2315_cov_53_103097

9. 5-dehydro-4-deoxyglucarate aldolase (GLCRAL), EC 4.1.2.20
   5-Dehydro-4-deoxy-D-glucarate -> 2-Hydroxy-3-oxopropanoate + Pyruvate  (cytosol)

10. Tartronate semialdehyde reductase (TRSARr), EC 1.1.1.60
   2-Hydroxy-3-oxopropanoate + H+ + NADH <-> (R)-Glycerate + NAD+  (cytosol)
   Genes: NODE_21446_length_4768_cov_37_487800

11. Glycolate oxidase (GLYCTO4)
   2-Demethylmenaquinone 8 + Glycolate -> 2-Demethylmenaquinol 8 + Glyoxylate  (cytosol)

12. Glycine transaminase (GLYTA), EC 2.6.1.4, 2.6.1.44
   L-Glutamate + Glyoxylate -> 2-Oxoglutarate + Glycine  (cytosol)
   Genes: NODE_21445_length_4768_cov_56_960747

13. Hydroxypyruvate reductase (NADH) (HPYRRx), EC 1.1.1.26, 1.1.1.29, 1.1.1.81
   H+ + Hydroxypyruvate + NADH -> (R)-Glycerate + NAD+  (cytosol)
   Genes: NODE_43257_length_3182_cov_52_031660

14. Hydroxypyruvate reductase (NADPH) (HPYRRy), EC 1.1.1.79, 1.1.1.81
   H+ + Hydroxypyruvate + NADPH -> (R)-Glycerate + NADP+  (cytosol)
   Genes: NODE_43257_length_3182_cov_52_031660

15. Ketoinositol reductase (INOSR)
   2-Inosose + H+ + NADPH -> Myo-Inositol + NADP+  (cytosol)
   Genes: NODE_46157_length_3063_cov_48_962766

16. Myo-Inositol:oxygen oxidoreductase (INOSTO), EC 1.13.99.1
   Myo-Inositol + O2 <-> D-Glucuronate + H2O + H+  (cytosol)

17. Lacaldehyde reductase (S-propane-1,2-diol forming) (LCARS), EC 1.1.1.77
   H+ + L-Lactaldehyde + NADH <-> (S)-Propane-1,2-diol + NAD+  (cytosol)
   Genes: NODE_20558_length_4886_cov_44_333264

18. Malate decarboxylating oxidoreductase (decarboxylating) (MALDDH), EC 1.1.1.83
   D-Malate + NAD+ -> CO2 + NADH + Pyruvate  (cytosol)
   Genes: NODE_18509_length_5171_cov_51_908131

19. Methylmalonyl-CoA mutase (MMM2), EC 5.4.99.2
   Succinyl-CoA -> (R)-Methylmalonyl-CoA  (cytosol)
   Genes: NODE_4147_length_11180_cov_40_948944

20. Methylmalonyl-CoA epimerase (MME), EC 5.1.99.1
   (R)-Methylmalonyl-CoA <-> (S)-Methylmalonyl-CoA  (cytosol)
   Genes: NODE_9396_length_7427_cov_53_619506

21. Methylmalonyl-CoA decarboxylase (MMCD), EC 4.1.1.41, 4.1.1.9
   H+ + (S)-Methylmalonyl-CoA -> CO2 + Propanoyl-CoA  (cytosol)

22. Phosphate acetyltransferase (PTA2), EC 2.3.1.222, 2.3.1.8
   Phosphate + Propanoyl-CoA -> CoA + Propanoyl phosphate  (cytosol)

23. 3-oxoacid CoA-transferase (Succinyl-CoA: 3-methylbutanoate) (OCOAT2r)
   3-Methylbutanoic acid + Succinyl-CoA <-> Isovaleryl-CoA + Succinate  (cytosol)

24. 3-Methylbutanoyl-CoA:(acceptor) 2,3-oxidoreductase (MBCOAi), EC 1.3.8.4, 1.3.8.7, 1.3.99.10
   FAD + Isovaleryl-CoA <-> 3-Methylbut-2-enoyl-CoA + FADH2  (cytosol)

25. Phenylacetyl-CoA thioesterase (PACOAT)
   H2O + Phenylacetyl-CoA -> CoA + H+ + Phenylacetic acid  (cytosol)
   Genes: NODE_173311_length_1305_cov_45_032800

26. Phosphoglucomutase (PGMT), EC 5.4.2.2, 5.4.2.5, 5.4.2.8
   D-Glucose 1-phosphate <-> D-Glucose 6-phosphate  (cytosol)
   Genes: NODE_233025_length_1050_cov_37_437186

27. Phosphomannomutase (PMANM), EC 5.4.2.8
   D-Mannose 1-phosphate <-> D-Mannose 6-phosphate  (cytosol)
   Genes: NODE_233025_length_1050_cov_37_437186 or NODE_2476_length_14330_cov_53_024518

28. Mannose-6-phosphate isomerase (MAN6PI), EC 5.3.1.8
   D-Mannose 6-phosphate <-> D-Fructose 6-phosphate  (cytosol)
   Genes: NODE_2476_length_14330_cov_53_024518

29. Mannose 6-phosphate phosphatase (MN6PP)
   H2O + D-Mannose 6-phosphate -> D-Mannose + Phosphate  (cytosol)
   Genes: NODE_20917_length_4838_cov_49_260506

30. Hexokinase (D-mannose:ATP) (HEX4), EC 2.7.1.1, 2.7.1.7
   ATP + D-Mannose -> ADP + H+ + D-Mannose 6-phosphate  (cytosol)

31. Phosphopentomutase (PPM), EC 5.4.2.2, 5.4.2.7
   Alpha-D-Ribose 1-phosphate <-> Alpha-D-Ribose 5-phosphate  (cytosol)
   Genes: NODE_233025_length_1050_cov_37_437186

32. UDPglucose 4-epimerase (UDPG4E), EC 5.1.3.2
   UDPglucose <-> UDPgalactose  (cytosol)
   Genes: NODE_87265_length_2067_cov_35_624254

33. Acyl-CoA dehydrogenase (pentanoyl-CoA) (VCOAD)
   FAD + Pentanoyl-CoA <-> FADH2 + Pent-2-enoyl-CoA  (cytosol)
   Genes: NODE_16456_length_5508_cov_46_674308 or NODE_30249_length_3920_cov_51_484088 or NODE_30840_length_3876_cov_53_618163 or NODE_76246_length_2252_cov_43_654984

34. Xylose isomerase (XYLI2), EC 5.3.1.5
   D-Glucose <-> D-Fructose  (cytosol)

35. 5-dehydro-D-gluconate reductase (5DGLCNR), EC 1.1.1.69
   5-Dehydro-D-gluconate + H+ + NADPH -> D-Gluconate + NADP+  (cytosol)
   Genes: NODE_10883_length_6873_cov_47_860370

36. 5-keto-D-gluconate 5-reductase (5DKGR)
   D-Gluconate + NAD+ <-> 5-Dehydro-D-gluconate + H+ + NADH  (cytosol)
   Genes: NODE_10883_length_6873_cov_47_860370